pyruvate fermentation to acetate II in an organism or community that the file does not name
Subsystem of output_orthofinder_from_IAI1 (PaulineGHG/aucomana), a genome-scale metabolic model of an organism or community that the file does not name. It holds 3 reactions and 8 genes.

- ATP + acetate ⇌ ADP + acetyl phosphate in the cytosol. phosphoribosylglycinamide formyltransferase 2, encoded by (CP000802_1_3302) or (CP000802_1_1935) or (CP000802_1_2435).
- phosphate + acetyl-CoA ⇌ acetyl phosphate + CoA in the cytosol. phosphate acetyltransferase, encoded by (CP000802_1_2436) or (CP000802_1_2581) or (CP000802_1_2576).
- pyruvate + CoA + NAD+ → acetyl-CoA + CO2 + NADH in the cytosol. pyruvate dehydrogenase, d, encoded by (CP000802_1_0118) or (CP000802_1_0119).